wt-chem (babakml/FBA_perturbation): Pyruvate metabolism
Organism: an organism or community that the file does not name
7 reactions and 13 genes.
The model file names no subsystems; reactions are grouped by the subsystem or pathway that their identifiers have in BiGG, VMH, KEGG or MetaCyc, so a group may be only a fragment of its pathway.

reaction | equation | compartment | EC | gene rule | PMID
D-lactate dehydrogenase | D-Lactate + NAD+ ⇌ Pyruvate + H+ + NADH | cytosol | 1.1.1.28 | EF2295 | -
Formate C-acetyltransferase | Pyruvate + CoA → Acetyl-CoA + Formate | cytosol | 2.3.1.54 | EF1613 and EF1612 | -
phosphotransacetylase | Acetyl-CoA + Phosphate ⇌ Acetyl phosphate + CoA | cytosol | 2.3.1.8 | EF0949 | -
acetate kinase | Acetate + ATP ⇌ ADP + Acetyl phosphate | cytosol | 2.7.2.1 | EF1983 | -
acetaldehyde dehydrogenase (acetylating) | Acetaldehyde + NAD+ + CoA ⇌ Acetyl-CoA + H+ + NADH | cytosol | 1.2.1.10 | EF0253 or EF1624 | -
alcohol dehydrogenase (ethanol: NAD) | Ethanol + NAD+ ⇌ H+ + NADH + Acetaldehyde | cytosol | 1.1.1.1 | EF1826 or EF1635 or EF3140 or EF2654 | -
oxaloacetate decarboxylase | H+ + Oxaloacetate → Pyruvate + CO2 | cytosol | 4.1.1.3 | EF3316 or EF1206 | -